One subsystem of SRR9205534.asm1 (Gibbons-Lab/2021_microbiome_course_data), a genome-scale metabolic model of an organism or community that the file does not name: 15 reactions and 19 genes.
The model file names no subsystems; reactions are grouped by the subsystem or pathway that their identifiers have in BiGG, VMH, KEGG or MetaCyc, so a group may be only a fragment of its pathway.

1. GTP cyclohydrolase II
   GTP + 3 H2O => 2 5 Diamino 6 hydroxy 4 5 phosphoribosylamino pyrimidine + Formate + 2 H+ + Diphosphate  (cytosol)
   Genes: k141_45_144

2. ATP:GTP 3'-diphosphotransferase, EC 2.7.6.5
   ATP + GTP => AMP + Guanosine 3'-diphosphate 5'-triphosphate + H+  (cytosol)
   Genes: k141_45_195

3. Nicotinamide ribonucleotide phosphohydrolase
   H2O + NMN => Phosphate + N Ribosylnicotinamide  (cytosol)
   Genes: k141_44_344

4. Purine-nucleoside phosphorylase
   Phosphate + N Ribosylnicotinamide <=> Nicotinamide + Alpha-D-Ribose 1-phosphate + H+  (cytosol)
   Genes: k141_45_23

5. Nucleotide phosphatase
   Nicotinate D-ribonucleoside + Phosphate <=> Nicotinate + Alpha-D-Ribose 1-phosphate + H+  (cytosol)
   Genes: k141_45_23

6. Pantothenate synthase
   Beta-Alanine + ATP + (R)-Pantoate => AMP + (R)-Pantothenate + Diphosphate + H+  (cytosol)
   Genes: k141_32_72

7. Phosphopantothenate-cysteine ligase
   D-4'-Phosphopantothenate + CTP + L-Cysteine => N-((R)-4-Phosphopantothenoyl)-L-cysteine + CMP + Diphosphate + H+  (cytosol)
   Genes: k141_44_393

8. Riboflavin synthase
   4-(1-D-Ribitylamino)-5-aminouracil + 3,4-dihydroxy-2-butanone 4-phosphate => 6,7-Dimethyl-8-(1-D-ribityl)lumazine + 2 H2O + Phosphate  (cytosol)
   Genes: k141_44_307

9. Staphyloferrin A Mediated Iron Acquisition
   Fe2+ + Staphyloferrin A <=> Iron bound extracellular staphyloferrin A  (extracellular space)
   Genes: k141_44_354

10. Staphyloferrin B Mediated Iron Acquisition
   Fe2+ + Staphyloferrin B <=> Iron bound extracellular staphyloferrin B  (extracellular space)
   Genes: k141_44_354

11. Superoxide dismutase
   2 Superoxide anion + 2 H+ => Hydrogen peroxide + O2  (cytosol)
   Genes: k141_44_436

12. Hydrogen peroxide reductase (thioredoxin), EC 1.11.1.15, 1.11.1.16
   Hydrogen peroxide + Reduced thioredoxin => 2 H2O + Oxidized thioredoxin  (cytosol)
   Genes: k141_44_121 or k141_45_152 or k141_45_36 or (k141_40_196 and k141_44_121) or (k141_44_121 and k141_45_36) or (k141_45_152 and k141_45_36) or (k141_45_192 and k141_45_36) or (k141_44_120 and k141_44_121 and k141_45_36)

13. Glycine-cleavage complex
   GcvH N6-(lipoyl)lysine + Glycine + H+ => CO2 + S-Aminomethyldihydrolipoylprotein (gcvH)  (cytosol)
   Genes: k141_44_342 and k141_44_403

14. Glycine cleavage complex
   S-Aminomethyldihydrolipoylprotein (gcvH) + 5,6,7,8-Tetrahydrofolate => Dihydrolipolprotein (gcvH) + 5,10-Methylenetetrahydrofolate + Ammonium  (cytosol)
   Genes: k141_44_403 and k141_55_18

15. Glycine-cleavage complex
   Dihydrolipolprotein (gcvH) + Nicotinamide adenine dinucleotide <=> GcvH N6-(lipoyl)lysine + H+ + Nicotinamide adenine dinucleotide - reduced  (cytosol)
   Genes: k141_44_403 and k141_45_171

Subsystem: Cofactor and Prosthetic Group Metabolism